Cardiolipin Biosynthesis CL(18:1(9Z)/18:1(9Z)/18:2(9Z,12Z)/18:2(9Z,12Z)) (SMP0079250, PW080266)

Organism: Bos taurus
Category: Metabolic

Summary
Cardiolipin (CL) is an important component of the inner mitochondrial membrane where it constitutes about 20% of the total lipid composition. It is essential for the optimal function of numerous enzymes that are involved in mitochondrial energy metabolism. (Wikipedia) Cardiolipin biosynthesis occurs mainly in the mitochondria, but there also exists an alternative synthesis route for CDP-diacylglycerol that takes place in the endoplasmic reticulum. This second route may supplement this pathway. All membrane-localized enzymes are coloured dark green in the image. First, dihydroxyacetone phosphate (or glycerone phosphate) from glycolysis is used by the cytosolic enzyme glycerol-3-phosphate dehydrogenase [NAD(+)] to synthesize sn-glycerol 3-phosphate. Second, the mitochondrial outer membrane enzyme glycerol-3-phosphate acyltransferase esterifies an acyl-group to the sn-1 position of sn-glycerol 3-phosphate to form 1-acyl-sn-glycerol 3-phosphate (lysophosphatidic acid or LPA). Third, the enzyme 1-acyl-sn-glycerol-3-phosphate acyltransferase converts LPA into phosphatidic acid (PA or 1,2-diacyl-sn-glycerol 3-phosphate) by esterifying an acyl-group to the sn-2 position of the glycerol backbone. PA is then transferred to the inner mitochondrial membrane to continue cardiolipin synthesis. Fourth, magnesium-dependent phosphatidate cytidylyltransferase catalyzes the conversion of PA into CDP-diacylglycerol. Fifth, CDP-diacylglycerol--glycerol-3-phosphate 3-phosphatidyltransferase synthesizes phosphatidylglycerophosphate (PGP). Sixth, phosphatidylglycerophosphatase and protein-tyrosine phosphatase dephosphorylates PGP to form phosphatidylglycerol (PG). Last, cardiolipin synthase catalyzes the synthesis of cardiolipin by transferring a phosphatidyl group from a second CDP-diacylglycerol to PG. It requires a divalent metal cation cofactor.

Steps
1. NADH + Dihydroxyacetone phosphate + Hydrogen Ion => NAD + Glycerol 3-phosphate; enzyme: Glycerol-3-phosphate dehydrogenase [NAD(+)], cytoplasmic (GPD1)
2. Oleoyl-CoA + Glycerol 3-phosphate => Coenzyme A + LPA(18:1(9Z)/0:0); enzyme: Dihydroxyacetone phosphate acyltransferase (GNPAT)
3. LPA(18:1(9Z)/0:0) + Oleoyl-CoA => Coenzyme A + PA(18:1(9Z)/18:1(9Z)); enzyme: 1-acyl-sn-glycerol-3-phosphate acyltransferase delta (AGPAT4)
4. Transport: PA(18:1(9Z)/18:1(9Z)) [Mitochondrial Outer Membrane] => PA(18:1(9Z)/18:1(9Z)) [Mitochondrial Inner Membrane]
5. Cytidine triphosphate + PA(18:1(9Z)/18:1(9Z)) => CDP-DG(18:1(9Z)/18:1(9Z)) + Pyrophosphate; enzyme: Phosphatidate cytidylyltransferase 2 (CDS2); EC 2.7.7.41
6. CDP-DG(18:1(9Z)/18:1(9Z)) + Glycerol 3-phosphate => Cytidine monophosphate + PGP(18:1(9Z)/18:1(9Z)); enzyme: CDP-diacylglycerol--glycerol-3-phosphate 3-phosphatidyltransferase, mitochondrial (PGS1); EC 2.7.8.5
7. Water + PGP(18:1(9Z)/18:1(9Z)) => PG(18:1(9Z)/18:1(9Z)) + Phosphate; enzyme: Protein tyrosine phosphatase, mitochondrial 1 (PTPMT1)
8. CDP-DG(18:2(9Z,12Z)/18:2(9Z,12Z)) + PG(18:1(9Z)/18:1(9Z)) => Cytidine monophosphate + CL(18:1(9Z)/18:1(9Z)/18:2(9Z,12Z)/18:2(9Z,12Z)); enzyme: CRLS1 protein (CRLS1)

Linked pathways
Glycolysis via Dihydroxyacetone phosphate

Proteins
Glycerol-3-phosphate dehydrogenase [NAD(+)], cytoplasmic (GPD1, Q5EA88); Phosphatidate cytidylyltransferase 2 (CDS2, A0JNC1); Dihydroxyacetone phosphate acyltransferase (GNPAT, A4IF87); CDP-diacylglycerol--glycerol-3-phosphate 3-phosphatidyltransferase, mitochondrial (PGS1, Q2KJ28); CRLS1 protein (CRLS1, A5PJS7); Protein tyrosine phosphatase, mitochondrial 1 (PTPMT1, Q2NKZ7); 1-acyl-sn-glycerol-3-phosphate acyltransferase delta (AGPAT4, Q5E9R2)

Metabolites
CDP-DG(18:1(9Z)/18:1(9Z)); CDP-DG(18:2(9Z,12Z)/18:2(9Z,12Z)); CL(18:1(9Z)/18:1(9Z)/18:2(9Z,12Z)/18:2(9Z,12Z)); Coenzyme A; Cytidine monophosphate; Cytidine triphosphate; Dihydroxyacetone phosphate; Glycerol 3-phosphate; Hydrogen Ion; LPA(18:1(9Z)/0:0); NAD; NADH; Oleoyl-CoA; PA(18:1(9Z)/18:1(9Z)); PG(18:1(9Z)/18:1(9Z)); PGP(18:1(9Z)/18:1(9Z)); Phosphate; Pyrophosphate; Water